L-glutamine biosynthesis I in an organism or community that the file does not name
Subsystem of akk_GCF_026072915.1 (Zhangjyfree/fast-mic-manuscript), a genome-scale metabolic model of an organism or community that the file does not name. It holds 3 reactions and 2 genes.

- NH3 + ATP + L-Glutamate => Phosphate + H+ + ADP + L-Glutamine in the cytosol. L-Glutamate:ammonia ligase (ADP-forming) (EC 6.3.1.2), encoded by NZ_AP025943_1_1311 or NZ_AP025943_1_491. KEGG R00253; MetaNetX MNXR100024.
- NH3 + ATP + Undecaprenyl-diphospho-N-acetylmuramoyl-(N-acetylglucosamine)-L-alanyl-D-glutamyl-L-lysyl-D-alanyl-D-alanine => Phosphate + H+ + ADP + Undecaprenyl-diphospho-N-acetylmuramoyl-(N-acetylglucosamine)-L-alanyl-D-glutaminyl-L-lysyl-D-alanyl-D-alanine in the cytosol. glutamine synthetase, putative (EC 6.3.1.2), encoded by NZ_AP025943_1_1311 or NZ_AP025943_1_491.
- NH3 + ATP + Undecaprenyl-diphospho-N-acetylmuramoyl--N-acetylglucosamine-L-ala-D-glu-meso-2-6-diaminopimeloyl-D-ala-D-ala => Phosphate + H+ + ADP + Undecaprenyl-diphospho-N-acetylmuramoyl-(N-acetylglucosamine)-L-alanyl-D-glutaminyl-meso-2,6-diaminopimeloyl-D-alanyl-D-alanine in the cytosol. glutamine synthetase, putative (EC 6.3.1.2), encoded by NZ_AP025943_1_1311 or NZ_AP025943_1_491.

Genes: NZ_AP025943_1_1311, NZ_AP025943_1_491